# Microbial metabolism in diverse environments - Burkholderia cenocepacia H111 (part 2 of 3)
KEGG pathway bceo01120
Organism: Burkholderia cenocepacia H111 (Prokaryotes > Bacteria > Betaproteobacteria > Burkholderia)
Projected from a reference pathway through KEGG orthologs, so not all of it need apply to this organism.

Further reactions
- Oxalosuccinate <=> 2-Oxoglutarate. Oxalosuccinate <=> 2-Oxoglutarate + CO2 (R00268, EC 1.1.1.42). Catalysed by isocitrate dehydrogenase: Isocitrate dehydrogenase [NADP], I35_2596.
- 2-Oxoglutarate <=> L-Glutamate. L-Glutamate + NADP+ + H2O <=> 2-Oxoglutarate + Ammonia + NADPH + H+ (R00248, EC 1.4.1.13, 1.4.1.3). Catalysed by glutamate dehydrogenase (NAD(P)+): I35_0516; glutamate synthase (NADPH) large chain: gltl (I35_0278); glutamate synthase (NADPH) small chain: gltD (I35_0279).
- 5-Oxopentanoate <=> Glutarate. 5-Oxopentanoate + NAD+ + H2O <=> Glutarate + NADH + H+ (R02401, EC 1.2.1.20). Catalysed by succinate-semialdehyde dehydrogenase / glutarate-semialdehyde dehydrogenase: I35_5396, I35_5966, gabD (I35_6459), gabD (I35_7400).
- Glutarate <=> Glutaryl-CoA. Glutarate + Succinyl-CoA <=> Glutaryl-CoA + Succinate (R13035, EC 2.8.3.-). Catalysed by glutaryl-CoA transferase: I35_1313.
- Glutaryl-CoA <=> Crotonoyl-CoA. Glutaryl-CoA + Electron-transferring flavoprotein <=> Crotonoyl-CoA + Reduced electron-transferring flavoprotein + CO2 (R02488, EC 1.3.8.6). Catalysed by glutaryl-CoA dehydrogenase: I35_0665.
- L-Lysine <=> D-Lysine (R00460, EC 5.1.1.10). Catalysed by amino-acid racemase: I35_2144.
- D-Lysine <=> 6-Amino-2-oxohexanoate (R13034). Catalysed by D-lysine oxidase: I35_0708, I35_6167.
- Delta1-Piperideine-2-carboxylate <=> L-Pipecolate. L-Pipecolate + NADP+ <=> Delta1-Piperideine-2-carboxylate + NADPH + H+ (R02203, EC 1.5.1.1, 1.5.1.21). Catalysed by delta1-piperideine-2-carboxylate reductase: I35_5111; 1-piperideine-2-carboxylate/1-pyrroline-2-carboxylate reductase [NAD(P)H]: I35_5339.
- L-2-Aminoadipate 6-semialdehyde <=> L-2-Aminoadipate (R13037). Catalysed by L-aminoadipate-semialdehyde dehydrogenase: I35_6367.
- (R)-2-Hydroxyglutarate <=> 2-Oxoglutarate (R13036, EC 1.1.-.-). Catalysed by (R)-2-hydroxyglutarate dehydrogenase: I35_7055.
- Acetyl phosphate <=> Acetyl-CoA. Acetyl-CoA + Orthophosphate <=> CoA + Acetyl phosphate (R00230, EC 2.3.1.8). Catalysed by phosphate acetyltransferase: I35_5028.
- Acetate <=> Acetyl-CoA. ATP + Acetate + CoA <=> AMP + Diphosphate + Acetyl-CoA (R00235, EC 6.2.1.1). Catalysed by acetyl-CoA synthetase: I35_1201, I35_2210, I35_6079, I35_6268, I35_7673, I35_7862.
- 10-Formyltetrahydrofolate <=> 5,10-Methenyltetrahydrofolate. 5,10-Methenyltetrahydrofolate + H2O <=> 10-Formyltetrahydrofolate + H+ (R01655, EC 3.5.4.9). Catalysed by methylenetetrahydrofolate dehydrogenase (NADP+) / methenyltetrahydrofolate cyclohydrolase: folD (I35_2141).
- 5,10-Methenyltetrahydrofolate <=> 5,10-Methylenetetrahydrofolate. 5,10-Methylenetetrahydrofolate + NADP+ <=> 5,10-Methenyltetrahydrofolate + NADPH (R01220, EC 1.5.1.5). Catalysed by methylenetetrahydrofolate dehydrogenase (NADP+) / methenyltetrahydrofolate cyclohydrolase: folD.
- 5,10-Methylenetetrahydrofolate <=> 5-Methyltetrahydrofolate. 5-Methyltetrahydrofolate + NAD+ <=> 5,10-Methylenetetrahydrofolate + NADH + H+ (R07168, EC 1.5.1.54). Catalysed by methylenetetrahydrofolate reductase (NADH): metF (I35_0154).
- (2R)-3-Sulfolactate <=> 3-Sulfopyruvate. (2R)-3-Sulfolactate + NAD+ <=> 3-Sulfopyruvate + NADH + H+ (R07136, EC 1.1.1.37). Catalysed by malate dehydrogenase: mdh.
- D-Galactonate <=> 2-Dehydro-3-deoxy-D-galactonate. D-Galactonate <=> 2-Dehydro-3-deoxy-D-galactonate + H2O (R03033, EC 4.2.1.6). Catalysed by galactonate dehydratase: I35_2731.
- L-Aspartate <=> 4-Phospho-L-aspartate. ATP + L-Aspartate <=> ADP + 4-Phospho-L-aspartate (R00480, EC 2.7.2.4). Catalysed by aspartate kinase: ask (I35_2074).
- 4-Phospho-L-aspartate <=> L-Aspartate 4-semialdehyde. L-Aspartate 4-semialdehyde + Orthophosphate + NADP+ <=> 4-Phospho-L-aspartate + NADPH + H+ (R02291, EC 1.2.1.11). Catalysed by aspartate-semialdehyde dehydrogenase: asd (I35_4908).
- 2-Oxocyclohexane-1-carbonyl-CoA <=> Pimeloyl-CoA. 2-Oxocyclohexane-1-carbonyl-CoA + H2O <=> Pimeloyl-CoA (R05592, EC 3.1.2.-). Catalysed by 2-ketocyclohexanecarboxyl-CoA hydrolase: I35_7674.
- L-Ribulose 5-phosphate <=> D-Xylulose 5-phosphate (R05850, EC 5.1.3.4). Catalysed by L-ribulose-5-phosphate 4-epimerase: I35_4446.
- 2-Dehydro-3-deoxy-D-gluconate <=> 2-Dehydro-3-deoxy-6-phospho-D-gluconate. ATP + 2-Dehydro-3-deoxy-D-gluconate <=> ADP + 2-Dehydro-3-deoxy-6-phospho-D-gluconate (R01541, EC 2.7.1.45). Catalysed by 2-dehydro-3-deoxygluconokinase: I35_1720, I35_1772.
- 3-Oxopropanoate <=> Acetyl-CoA. 3-Oxopropanoate + CoA + NAD+ <=> Acetyl-CoA + CO2 + NADH + H+ (R00705, EC 1.2.1.18, 1.2.1.27). Catalysed by malonate-semialdehyde dehydrogenase (acetylating) / methylmalonate-semialdehyde dehydrogenase: msdA (I35_1337), I35_4997, I35_5296, mmsA (I35_6078).
- 3-Oxopropanoate <=> Acetyl-CoA. 3-Oxopropanoate + CoA + NADP+ <=> Acetyl-CoA + CO2 + NADPH + H+ (R00706, EC 1.2.1.18). Catalysed by malonate-semialdehyde dehydrogenase (acetylating) / methylmalonate-semialdehyde dehydrogenase: msdA, I35_4997, I35_5296, mmsA.
- Glycerone <=> Glycerone phosphate. ATP + Glycerone <=> ADP + Glycerone phosphate (R01011, EC 2.7.1.29). Catalysed by triose/dihydroxyacetone kinase / FAD-AMP lyase (cyclizing): I35_7048.
- (S)-Malate <=> Pyruvate + CO2. (S)-Malate + NADP+ <=> Pyruvate + CO2 + NADPH + H+ (R00216, EC 1.1.1.40). Catalysed by malate dehydrogenase (oxaloacetate-decarboxylating)(NADP+): I35_0195, maeB (I35_0480), maeB (I35_4413).
- Nitrite <=> Ammonia. Ammonia + 3 NAD+ + 2 H2O <=> Nitrite + 3 NADH + 3 H+ (R00787, EC 1.7.1.15). Catalysed by nitrite reductase (NADH) large subunit: nirB (I35_5547); nitrite reductase (NADH) small subunit: I35_5546.
- Thiosulfate <=> Tetrathionate. 2 Thiosulfate + 2 Ferricytochrome c <=> Tetrathionate + 2 Ferrocytochrome c (R00029, EC 1.8.2.2). Catalysed by thiosulfate dehydrogenase: I35_6343.
- Thiosulfate <=> Sulfate. Thiosulfate + 5 H2O + 8 Ferricytochrome c <=> 2 Sulfate + 8 Ferrocytochrome c + 10 H+ (R10151). Catalysed by sulfane dehydrogenase subunit SoxC: I35_7458; S-disulfanyl-L-cysteine oxidoreductase SoxD: I35_7459.
- Acetaldehyde <=> Acetate. Acetaldehyde + NAD+ + H2O <=> Acetate + NADH + H+ (R00710, EC 1.2.1.3). Catalysed by aldehyde dehydrogenase (NAD+): I35_1748, I35_2484, I35_5951, I35_7136, I35_7291, I35_7415.
- Acetaldehyde <=> Acetate. Acetaldehyde + NADP+ + H2O <=> Acetate + NADPH + H+ (R00711, EC 1.2.1.-). Catalysed by aldehyde dehydrogenase: acoD (I35_0066).
- Glycolate <=> Glyoxylate. Glycolate + NADP+ <=> Glyoxylate + NADPH + H+ (R00465, EC 1.1.1.79). Catalysed by glyoxylate/hydroxypyruvate/2-ketogluconate reductase: I35_0972, tkrA; glyoxylate/hydroxypyruvate reductase: I35_3033, I35_7403.
- Glycolate <=> Glyoxylate. Glycolate + Oxygen <=> Glyoxylate + Hydrogen peroxide (R00475, EC 1.1.3.15). Catalysed by glycolate dehydrogenase FAD-linked subunit: glcD (I35_0586), glcD (I35_6697); glycolate dehydrogenase FAD-binding subunit: glcE (I35_0585), glcE (I35_6698); glycolate dehydrogenase iron-sulfur subunit: glcF (I35_0584), glcF (I35_6699).
- Glycolate <=> Glyoxylate. Glycolate + Acceptor <=> Glyoxylate + Reduced acceptor (R00476, EC 1.1.99.14). Catalysed by glycolate dehydrogenase FAD-linked subunit: glcD; glycolate dehydrogenase FAD-binding subunit: glcE; glycolate dehydrogenase iron-sulfur subunit: glcF.
- Glycolate <=> Glyoxylate. Glycolate + NAD+ <=> Glyoxylate + NADH + H+ (R00717, EC 1.1.1.29). Catalysed by glycerate dehydrogenase: hprA.
- Succinate <=> Succinyl-CoA. Succinyl-CoA + Acetate <=> Acetyl-CoA + Succinate (R10343, EC 2.8.3.18). Catalysed by succinyl-CoA:acetate CoA-transferase: I35_5099.
- Fumarate + Acetoacetate <=> 4-Fumarylacetoacetate. Acetoacetate + Fumarate <=> 4-Fumarylacetoacetate + H2O (R01364, EC 3.7.1.2). Catalysed by fumarylacetoacetase: I35_0674; fumarylacetoacetate (FAA) hydrolase: I35_2978.
- (S)-Malate <=> Glyoxylate. (S)-Malate + CoA <=> Acetyl-CoA + H2O + Glyoxylate (R00472, EC 2.3.3.9). Catalysed by malate synthase: aceB (I35_2049), glcB (I35_6701).
- Pyruvate <=> Phosphoenolpyruvate. ATP + Pyruvate <=> ADP + Phosphoenolpyruvate (R00200, EC 2.7.1.40). Catalysed by pyruvate kinase: pykA (I35_2697).
- Phosphoenolpyruvate <=> 3-Phosphonopyruvate (R00661, EC 5.4.2.9). Catalysed by phosphoenolpyruvate phosphomutase: I35_5094.
- 3-Phosphonopyruvate <=> Phosphonoacetaldehyde. 3-Phosphonopyruvate <=> Phosphonoacetaldehyde + CO2 (R04053, EC 4.1.1.82). Catalysed by phosphonopyruvate decarboxylase: I35_5093.
- Phosphonoacetaldehyde <=> Phosphonoacetate. Phosphonoacetaldehyde + NAD+ + H2O <=> Phosphonoacetate + NADH + H+ (R04251, EC 1.2.1.-). Catalysed by phosphonoacetaldehyde dehydrogenase: I35_3214, I35_5033, I35_6393.
- Phosphonoacetate <=> Acetate. Phosphonoacetate + H2O <=> Acetate + Orthophosphate (R00318, EC 3.11.1.2). Catalysed by phosphonoacetate hydrolase: I35_3215, phnA (I35_6394).
- Pyruvate <=> Acetyl-CoA. Pyruvate + CoA + NAD+ <=> Acetyl-CoA + CO2 + NADH + H+ (R00209, EC 1.2.1.104). Catalysed by pyruvate dehydrogenase E1 component: aceE (I35_2138), I35_5769; dihydrolipoyl dehydrogenase: lpdV (I35_1126), odhL (I35_1415), I35_2136; pyruvate dehydrogenase E2 component (dihydrolipoyllysine-residue acetyltransferase): acoC (I35_1828), pdhB (I35_2137).
- Pyruvate + Succinate semialdehyde <=> 2,4-Dihydroxyhept-2-enedioate. Succinate semialdehyde + Pyruvate <=> 2,4-Dihydroxyhept-2-enedioate (R01647, EC 4.1.2.52). Catalysed by 4-hydroxy-2-oxoheptanedioate aldolase: hpaI (I35_5224).
- Succinate semialdehyde <=> Succinate. Succinate semialdehyde + NAD+ + H2O <=> Succinate + NADH + H+ (R00713, EC 1.2.1.16). Catalysed by succinate-semialdehyde dehydrogenase / glutarate-semialdehyde dehydrogenase: I35_5396, I35_5966, gabD.
- Succinate semialdehyde <=> Succinate. Succinate semialdehyde + NADP+ + H2O <=> Succinate + NADPH + H+ (R00714, EC 1.2.1.16, 1.2.1.79). Catalysed by succinate-semialdehyde dehydrogenase / glutarate-semialdehyde dehydrogenase: I35_5396, I35_5966, gabD.
- (S)-3-Hydroxybutanoyl-CoA <=> Acetoacetyl-CoA. (S)-3-Hydroxybutanoyl-CoA + NADP+ <=> Acetoacetyl-CoA + NADPH + H+ (R01976, EC 1.1.1.157). Catalysed by 3-hydroxybutyryl-CoA dehydrogenase: I35_4552, paaH, hbD.
- 4-Methylcatechol <=> 3-Methyl-cis,cis-hexadienedioate. 4-Methylcatechol + Oxygen <=> 3-Methyl-cis,cis-hexadienedioate (R05299, EC 1.13.11.1). Catalysed by catechol 1,2-dioxygenase: catA1, catA2.
- 3-Methyl-cis,cis-hexadienedioate <=> 3-Methylmuconolactone (R09229, EC 5.5.1.1). Catalysed by muconate cycloisomerase: catB1, catB2.
- Oxaloacetate <=> Phosphoenolpyruvate. GTP + Oxaloacetate <=> GDP + Phosphoenolpyruvate + CO2 (R00431, EC 4.1.1.32). Catalysed by phosphoenolpyruvate carboxykinase (GTP): pckG (I35_5439).
- Oxaloacetate <=> Phosphoenolpyruvate. ITP + Oxaloacetate <=> IDP + Phosphoenolpyruvate + CO2 (R00726, EC 4.1.1.32). Catalysed by phosphoenolpyruvate carboxykinase (GTP): pckG.
- L-Glutamate <=> L-Glutamine. 2 L-Glutamate + NADP+ <=> L-Glutamine + 2-Oxoglutarate + NADPH + H+ (R00114, EC 1.4.1.13). Catalysed by glutamate synthase (NADPH) large chain: gltl; glutamate synthase (NADPH) small chain: gltD.
- L-Glutamate <=> 2-Oxoglutarate. L-Glutamate + NAD+ + H2O <=> 2-Oxoglutarate + Ammonia + NADH + H+ (R00243, EC 1.4.1.2, 1.4.1.3). Catalysed by glutamate dehydrogenase (NAD(P)+): I35_0516; glutamate dehydrogenase: I35_5701.
- 2-Oxoglutarate <=> Succinyl-CoA. 2-Oxoglutarate + CoA + NAD+ <=> Succinyl-CoA + CO2 + NADH + H+ (R08549, EC 1.2.1.105). Catalysed by 2-oxoglutarate dehydrogenase E1 component: sucA (I35_1413); dihydrolipoyl dehydrogenase: lpdV, odhL, I35_2136; 2-oxoglutarate dehydrogenase E2 component (dihydrolipoamide succinyltransferase): sucB (I35_1414).
- 4-Aminobutanoate <=> Succinate semialdehyde. 4-Aminobutanoate + 2-Oxoglutarate <=> Succinate semialdehyde + L-Glutamate (R01648, EC 2.6.1.19). Catalysed by 4-aminobutyrate aminotransferase: I35_6458.
- L-Glutamate <=> L-Glutamyl-tRNA(Glu). tRNA(Glu) + L-Glutamate + ATP <=> L-Glutamyl-tRNA(Glu) + Diphosphate + AMP (R05578, EC 6.1.1.17). Catalysed by glutamyl-tRNA synthetase: gltX (I35_2053).
- L-Glutamyl-tRNA(Glu) <=> (S)-4-Amino-5-oxopentanoate. L-Glutamyl-tRNA(Glu) + NADPH + H+ <=> (S)-4-Amino-5-oxopentanoate + tRNA(Glu) + NADP+ (R04109, EC 1.2.1.70). Catalysed by glutamyl-tRNA reductase: hemA (I35_0366).
- (S)-4-Amino-5-oxopentanoate <=> 5-Aminolevulinate. 5-Aminolevulinate <=> (S)-4-Amino-5-oxopentanoate (R02272, EC 5.4.3.8). Catalysed by glutamate-1-semialdehyde 2,1-aminomutase: hemL (I35_0820), I35_6663.
- 5-Aminolevulinate <=> Porphobilinogen. 2 5-Aminolevulinate <=> Porphobilinogen + 2 H2O (R00036, EC 4.2.1.24). Catalysed by porphobilinogen synthase: hemB (I35_0254).
- Porphobilinogen <=> Hydroxymethylbilane. 4 Porphobilinogen + H2O <=> Hydroxymethylbilane + 4 Ammonia (R00084, EC 2.5.1.61). Catalysed by hydroxymethylbilane synthase: hemC (I35_2491).
- Hydroxymethylbilane <=> Uroporphyrinogen III. Hydroxymethylbilane <=> Uroporphyrinogen III + H2O (R03165, EC 4.2.1.75). Catalysed by uroporphyrinogen III methyltransferase / synthase: I35_2490.
- Uroporphyrinogen III <=> Precorrin 2. 2 S-Adenosyl-L-methionine + Uroporphyrinogen III <=> 2 S-Adenosyl-L-homocysteine + Precorrin 2 (R03194, EC 2.1.1.107). Catalysed by uroporphyrin-III C-methyltransferase: cobA (I35_1619), I35_2540, I35_5550; uroporphyrinogen III methyltransferase / synthase: I35_2490.
- Isocitrate <=> Glyoxylate. Isocitrate <=> Succinate + Glyoxylate (R00479, EC 4.1.3.1). Catalysed by isocitrate/methylisocitrate lyase: aceA, I35_5447.
- 3-Phospho-D-glycerate <=> 3-Phosphonooxypyruvate. 3-Phospho-D-glycerate + NAD+ <=> 3-Phosphonooxypyruvate + NADH + H+ (R01513, EC 1.1.1.95). Catalysed by D-3-phosphoglycerate dehydrogenase / 2-oxoglutarate reductase: I35_3205, I35_5585, serA (I35_6485).
- D-Glyceraldehyde 3-phosphate <=> 3-Phospho-D-glycerate. D-Glyceraldehyde 3-phosphate + NADP+ + H2O <=> 3-Phospho-D-glycerate + NADPH + H+ (R01058, EC 1.2.1.9). Catalysed by glyceraldehyde-3-phosphate dehydrogenase (NADP+): I35_4392.
- Glycerone phosphate <=> Methylglyoxal. Glycerone phosphate <=> Methylglyoxal + Orthophosphate (R01016, EC 4.2.3.3). Catalysed by methylglyoxal synthase: mgsA (I35_2311).
- D-Ribose 5-phosphate <=> 5-Phospho-alpha-D-ribose 1-diphosphate. ATP + D-Ribose 5-phosphate <=> AMP + 5-Phospho-alpha-D-ribose 1-diphosphate (R01049, EC 2.7.6.1). Catalysed by ribose-phosphate pyrophosphokinase: prsA (I35_2869).
- L-Lysine <=> N6-Hydroxy-L-lysine. L-Lysine + Oxygen + NADPH + H+ <=> N6-Hydroxy-L-lysine + NADP+ + H2O (R00448, EC 1.14.13.59). Catalysed by lysine N6-hydroxylase: I35_7041.
- N6-Hydroxy-L-lysine <=> N6-Acetyl-N6-hydroxy-L-lysine. Acetyl-CoA + N6-Hydroxy-L-lysine <=> CoA + N6-Acetyl-N6-hydroxy-L-lysine (R03168, EC 2.3.1.102). Catalysed by acetyl CoA:N6-hydroxylysine acetyl transferase: orbK (I35_1609), orbL (I35_1613).
- D-Lysine <=> 6-Amino-2-oxohexanoate. D-Lysine + 2-Oxo acid <=> 6-Amino-2-oxohexanoate + D-Amino acid (R02851, EC 2.6.1.21). Catalysed by D-alanine transaminase: I35_2960.
- Delta1-Piperideine-2-carboxylate <=> L-Pipecolate. L-Pipecolate + NAD+ <=> Delta1-Piperideine-2-carboxylate + NADH + H+ (R02201, EC 1.5.1.1). Catalysed by 1-piperideine-2-carboxylate/1-pyrroline-2-carboxylate reductase [NAD(P)H]: I35_5339.
- L-Serine <=> O-Acetyl-L-serine. L-Serine + Acetyl-CoA <=> O-Acetyl-L-serine + CoA (R00586, EC 2.3.1.30). Catalysed by serine O-acetyltransferase: I35_2083, srpH (I35_4053), I35_4432.
- L-Serine <=> 5,10-Methylenetetrahydromethanopterin. L-Serine + 5,6,7,8-Tetrahydromethanopterin <=> 5,10-Methylenetetrahydromethanopterin + Glycine + H2O (R09099, EC 2.1.2.1). Catalysed by glycine hydroxymethyltransferase: I35_0654, glyA, I35_7812, I35_7821.
- 2-Phospho-D-glycerate <=> 3-Phospho-D-glycerate (R01518, EC 5.4.2.11). Catalysed by 2,3-bisphosphoglycerate-dependent phosphoglycerate mutase: gmpA (I35_2927); 2,3-bisphosphoglycerate-dependent phosphoglycerate mutase: I35_0533.
- alpha-D-Glucose 6-phosphate <=> beta-D-Fructose 6-phosphate (R02740, EC 5.3.1.9). Catalysed by glucose-6-phosphate isomerase: pgi.
- Toluate <=> cis-1,2-Dihydroxy-4-methylcyclohexa-3,5-diene-1-carboxylate. Toluate + Oxygen + NADPH + H+ <=> cis-1,2-Dihydroxy-4-methylcyclohexa-3,5-diene-1-carboxylate + NADP+ (R05291, EC 1.14.12.-). Catalysed by benzoate/toluate 1,2-dioxygenase subunit alpha: benA; benzoate/toluate 1,2-dioxygenase subunit beta: benB; benzoate/toluate 1,2-dioxygenase reductase component: benC.
- cis-1,2-Dihydroxy-4-methylcyclohexa-3,5-diene-1-carboxylate <=> 4-Methylcatechol. cis-1,2-Dihydroxy-4-methylcyclohexa-3,5-diene-1-carboxylate + NADP+ <=> 4-Methylcatechol + CO2 + NADPH + H+ (R05293, EC 1.3.1.67). Catalysed by dihydroxycyclohexadiene carboxylate dehydrogenase: I35_7537.
- Homogentisate <=> 4-Maleylacetoacetate. Homogentisate + Oxygen <=> 4-Maleylacetoacetate (R02519, EC 1.13.11.5). Catalysed by homogentisate 1,2-dioxygenase: hmgA (I35_0673).
- 4-Maleylacetoacetate <=> 4-Fumarylacetoacetate (R03181, EC 5.2.1.2). Catalysed by maleylacetoacetate isomerase: I35_2877, mhbI (I35_5122).
- Benzene-1,2,4-triol <=> 2-Maleylacetate. Benzene-1,2,4-triol + Oxygen <=> 2-Maleylacetate (R03891, EC 1.13.11.37). Catalysed by hydroxyquinol 1,2-dioxygenase: I35_1237.
- Benzene-1,2,4-triol <=> 3-Hydroxy-cis,cis-muconate. Benzene-1,2,4-triol + Oxygen <=> 3-Hydroxy-cis,cis-muconate (R04061, EC 1.13.11.37). Catalysed by hydroxyquinol 1,2-dioxygenase: I35_1237.
- 2,5-Dihydroxybenzoate <=> Maleylpyruvate. 2,5-Dihydroxybenzoate + Oxygen <=> Maleylpyruvate (R02656, EC 1.13.11.4). Catalysed by gentisate 1,2-dioxygenase: mhbD (I35_5120).
- 3-Fumarylpyruvate <=> Fumarate + Pyruvate. 3-Fumarylpyruvate + H2O <=> Fumarate + Pyruvate (R01085, EC 3.7.1.20). Catalysed by fumarylpyruvate hydrolase: mhbH (I35_5121), I35_5555.
- 4-Hydroxybenzoate <=> Phenol. 4-Hydroxybenzoate <=> Phenol + CO2 (R01238, EC 4.1.1.61). Catalysed by flavin prenyltransferase: I35_0362, ubiX (I35_6162).
- 3,4-Dihydroxybenzoate <=> 3-Carboxy-cis,cis-muconate. 3,4-Dihydroxybenzoate + Oxygen <=> 3-Carboxy-cis,cis-muconate (R01631, EC 1.13.11.3). Catalysed by protocatechuate 3,4-dioxygenase, alpha subunit: pcaG (I35_5148); protocatechuate 3,4-dioxygenase, beta subunit: pcaH (I35_5149).
- Formate <=> CO2. Formate + NAD+ <=> H+ + CO2 + NADH (R00519, EC 1.17.1.9). Catalysed by formate dehydrogenase major subunit: fdsA (I35_0897), I35_4936; formate dehydrogenase iron-sulfur subunit: fdsB (I35_0898), fdnH (I35_4937); formate dehydrogenase subunit delta: fdsD (I35_0896); formate dehydrogenase subunit gamma: fdsG (I35_0899), fdnI (I35_4938).
- 4-Hydroxybenzoate <=> 3,4-Dihydroxybenzoate. 4-Hydroxybenzoate + Oxygen + NADPH + H+ <=> 3,4-Dihydroxybenzoate + NADP+ + H2O (R01298, EC 1.14.13.2). Catalysed by p-hydroxybenzoate 3-monooxygenase: I35_4057.
- 3-Hydroxybenzoate <=> 2,5-Dihydroxybenzoate. 3-Hydroxybenzoate + Oxygen + NADH + H+ <=> 2,5-Dihydroxybenzoate + NAD+ + H2O (R02589, EC 1.14.13.24). Catalysed by 3-hydroxybenzoate 6-monooxygenase: mhbM (I35_5123).
- Benzoate <=> (1R,6S)-1,6-Dihydroxycyclohexa-2,4-diene-1-carboxylate. Benzoate + NADPH + H+ + Oxygen <=> (1R,6S)-1,6-Dihydroxycyclohexa-2,4-diene-1-carboxylate + NADP+ (R05622, EC 1.14.12.10). Catalysed by benzoate/toluate 1,2-dioxygenase subunit alpha: benA; benzoate/toluate 1,2-dioxygenase subunit beta: benB; benzoate/toluate 1,2-dioxygenase reductase component: benC.
- Methylamine <=> Formaldehyde. Methylamine + H2O + 2 Amicyanin <=> Formaldehyde + Ammonia + 2 Reduced amicyanin + 2 H+ (R00606, EC 1.4.9.1). Catalysed by methylamine dehydrogenase light chain: I35_6192; methylamine dehydrogenase heavy chain: I35_6195.
- Formaldehyde <=> Formate. Formaldehyde + NAD+ + H2O <=> Formate + NADH + H+ (R00604, EC 1.2.1.46). Catalysed by glutathione-independent formaldehyde dehydrogenase: fdhA (I35_6226).
- S-(Hydroxymethyl)glutathione <=> S-Formylglutathione. S-(Hydroxymethyl)glutathione + NAD+ <=> S-Formylglutathione + NADH + H+ (R06983, EC 1.1.1.284). Catalysed by S-(hydroxymethyl)glutathione dehydrogenase / alcohol dehydrogenase: I35_2674.
- S-Formylglutathione <=> Formate. S-Formylglutathione + H2O <=> Formate + Glutathione (R00527, EC 3.1.2.12). Catalysed by S-formylglutathione hydrolase: I35_2673.
- 3-Hydroxybenzaldehyde <=> 3-Hydroxybenzoate. 3-Hydroxybenzaldehyde + NAD+ + H2O <=> 3-Hydroxybenzoate + NADH + H+ (R07667, EC 1.2.1.28). Catalysed by benzaldehyde dehydrogenase (NAD): I35_2652, I35_7548.
- 4-Hydroxybenzaldehyde <=> 4-Hydroxybenzoate. 4-Hydroxybenzaldehyde + NAD+ + H2O <=> 4-Hydroxybenzoate + NADH + H+ (R01293, EC 1.2.1.28). Catalysed by benzaldehyde dehydrogenase (NAD): I35_2652, I35_7548.
- D-Gluconic acid <=> 6-Phospho-D-gluconate. ATP + D-Gluconic acid <=> ADP + 6-Phospho-D-gluconate (R01737, EC 2.7.1.12). Catalysed by gluconokinase: I35_0511.
- D-Gluconic acid <=> 2-Keto-D-gluconic acid. D-Gluconic acid + NADP+ <=> 2-Keto-D-gluconic acid + NADPH + H+ (R01739, EC 1.1.1.215). Catalysed by glyoxylate/hydroxypyruvate/2-ketogluconate reductase: I35_0972, tkrA.
- D-Gluconic acid <=> 2-Keto-D-gluconic acid. D-Gluconic acid + FAD <=> 2-Keto-D-gluconic acid + FADH2 (R01741, EC 1.1.99.3). Catalysed by gluconate 2-dehydrogenase alpha chain: I35_5209; gluconate 2-dehydrogenase gamma chain: I35_5208.
- 2-Dehydro-3-deoxy-D-gluconate <=> (4S)-4,6-Dihydroxy-2,5-dioxohexanoate. 2-Dehydro-3-deoxy-D-gluconate + NAD+ <=> (4S)-4,6-Dihydroxy-2,5-dioxohexanoate + NADH + H+ (R01542, EC 1.1.1.127). Catalysed by 2-dehydro-3-deoxy-D-gluconate 5-dehydrogenase: kduD (I35_4136).
- L-Aspartate 4-semialdehyde <=> (2S,4S)-4-Hydroxy-2,3,4,5-tetrahydrodipicolinate. L-Aspartate 4-semialdehyde + Pyruvate <=> (2S,4S)-4-Hydroxy-2,3,4,5-tetrahydrodipicolinate + H2O (R10147, EC 4.3.3.7). Catalysed by 4-hydroxy-tetrahydrodipicolinate synthase: dapA (I35_2095), I35_3020, I35_6649, I35_7099, I35_7820.
- 5-Hydroxyectoine <=> (2S,3S)-2-Acetamido-3-hydroxy-4-aminobutyrate. 5-Hydroxyectoine + H2O <=> (2S,3S)-2-Acetamido-3-hydroxy-4-aminobutyrate (R13638, EC 3.5.4.44). Catalysed by ectoine hydrolase: I35_7026.
- (2S,3S)-2-Acetamido-3-hydroxy-4-aminobutyrate <=> 4-Amino-L-allothreonine. (2S,3S)-2-Acetamido-3-hydroxy-4-aminobutyrate + H2O <=> 4-Amino-L-allothreonine + Acetate (R13639, EC 3.5.1.125). Catalysed by N2-acetyl-L-2,4-diaminobutanoate deacetylase: I35_7027.
- 2-Oxohept-3-enedioate <=> 2,4-Dihydroxyhept-2-enedioate. 2-Oxohept-3-enedioate + H2O <=> 2,4-Dihydroxyhept-2-enedioate (R04132, EC 4.2.1.-). Catalysed by 2-oxo-hept-3-ene-1,7-dioate hydratase: hpaH (I35_5223).
- Pimeloyl-CoA <=> 6-Carboxyhex-2-enoyl-CoA. Pimeloyl-CoA + NAD+ <=> 6-Carboxyhex-2-enoyl-CoA + NADH + H+ (R05311, EC 1.3.1.62). Catalysed by pimeloyl-CoA dehydrogenase large subunit: I35_2251; pimeloyl-CoA dehydrogenase small subunit: I35_2250, I35_2947.
- 3-Hydroxypimeloyl-CoA <=> 3-Oxopimeloyl-CoA. 3-Hydroxypimeloyl-CoA + NAD+ <=> 3-Oxopimeloyl-CoA + NADH + H+ (R05305, EC 1.1.1.35). Catalysed by 3-hydroxyacyl-CoA dehydrogenase: I35_1900, I35_2783, I35_2949.
- 3-Oxopimeloyl-CoA <=> Glutaryl-CoA. 3-Oxopimeloyl-CoA + CoA <=> Glutaryl-CoA + Acetyl-CoA (R05586, EC 2.3.1.16). Catalysed by acetyl-CoA acyltransferase: I35_1898, I35_5484, I35_5490, I35_5943, I35_2782.
- Xanthine <=> Urate. Xanthine + NAD+ + H2O <=> Urate + NADH + H+ (R02103, EC 1.17.1.4). Catalysed by xanthine dehydrogenase YagR molybdenum-binding subunit: yagR (I35_3027); xanthine dehydrogenase YagS FAD-binding subunit: yagS (I35_3028); xanthine dehydrogenase small subunit: xdhA (I35_0688); xanthine dehydrogenase large subunit: xdhB (I35_0689); xanthine dehydrogenase YagT iron-sulfur-binding subunit: yagT (I35_3029), I35_5407.
- 5-Hydroxyisourate <=> 5-Hydroxy-2-oxo-4-ureido-2,5-dihydro-1H-imidazole-5-carboxylate. 5-Hydroxyisourate + H2O <=> 5-Hydroxy-2-oxo-4-ureido-2,5-dihydro-1H-imidazole-5-carboxylate (R06601, EC 3.5.2.17). Catalysed by 5-hydroxyisourate hydrolase: I35_0788, I35_0789, I35_1954.
- (S)-Allantoin <=> Allantoate. (S)-Allantoin + H2O <=> Allantoate (R02425, EC 3.5.2.5). Catalysed by allantoinase: Chitooligosaccharide deacetylase (I35_1964).
- Allantoate <=> (S)-Ureidoglycolate + Urea. Allantoate + H2O <=> (S)-Ureidoglycolate + Urea (R02422, EC 3.5.3.4). Catalysed by allantoicase: I35_0495, I35_1962.
- Urea <=> HCO3- + Ammonia. Urea + 2 H2O <=> HCO3- + 2 Ammonia (R13420, EC 3.5.1.5). Catalysed by urease subunit alpha: ureC (I35_0767); urease subunit beta: ureB (I35_0768); urease subunit gamma: ureA (I35_0769).
- Ammonia <=> L-Glutamine. ATP + L-Glutamate + Ammonia <=> ADP + Orthophosphate + L-Glutamine (R00253, EC 6.3.1.2). Catalysed by glutamine synthetase: glnA (I35_2151), I35_2165, I35_3068, puuA (I35_5935).
- (S)-Ureidoglycine <=> (S)-Ureidoglycolate. (S)-Ureidoglycine + H2O <=> (S)-Ureidoglycolate + Ammonia (R05554, EC 3.5.3.26). Catalysed by (S)-ureidoglycine aminohydrolase: I35_6532.
- (S)-Allantoin <=> (R)(-)-Allantoin (R03925, EC 5.1.99.3). Catalysed by allantoin racemase: hyuE (I35_1965), I35_4978.
- Urate <=> 5-Hydroxyisourate. Urate + NADH + H+ + Oxygen <=> 5-Hydroxyisourate + NAD+ + H2O (R09514, EC 1.14.13.113). Catalysed by FAD-dependent urate hydroxylase: I35_4504.
- Acrylic acid <=> Propenoyl-CoA. Acetyl-CoA + Acrylic acid <=> Acetate + Propenoyl-CoA (R05509, EC 2.8.3.12). Catalysed by glutaconate CoA-transferase, subunit B: I35_5496.
- Acrylic acid <=> Acrylamide. Acrylic acid + Ammonia <=> Acrylamide + H2O (R05551, EC 3.5.1.4). Catalysed by amidase: I35_0155, I35_4430, I35_4537, amiE (I35_5164), I35_5399, I35_5707.
- Sulfite <=> Sulfate. Sulfite + Quinone + H2O <=> Sulfate + Hydroquinone (R11487, EC 1.8.5.6). Catalysed by sulfite dehydrogenase (quinone) subunit SoeA: I35_5021; sulfite dehydrogenase (quinone) subunit SoeB: I35_5022; sulfite dehydrogenase (quinone) subunit SoeC: dmsC (I35_5023).
- O-Succinyl-L-homoserine + Hydrogen sulfide <=> L-Homocysteine + Succinate (R01288, EC 2.5.1.-). Catalysed by O-succinylhomoserine sulfhydrylase: metZ (I35_4921).
- Hydrogen sulfide <=> Polysulfide. n Hydrogen sulfide + n Quinone <=> Polysulfide + n Hydroquinone (R10152, EC 1.8.5.4). Catalysed by sulfide:quinone oxidoreductase: I35_1735, I35_1736.
- S-Sulfanylglutathione <=> Sulfite. S-Sulfanylglutathione + Oxygen + H2O <=> Glutathione + Sulfite (R08678, EC 1.13.11.18). Catalysed by sulfur dioxygenase: I35_6562.
- 3-Oxoadipate <=> 2-Maleylacetate. 3-Oxoadipate + NAD+ <=> 2-Maleylacetate + NADH + H+ (R02988, EC 1.3.1.32). Catalysed by maleylacetate reductase: tftE (I35_1235), I35_4367, I35_4733.
- 3-Oxoadipate <=> 2-Maleylacetate. 3-Oxoadipate + NADP+ <=> 2-Maleylacetate + NADPH + H+ (R02989, EC 1.3.1.32). Catalysed by maleylacetate reductase: tftE, I35_4367, I35_4733.
- 3-Oxoadipate <=> 3-Oxoadipyl-CoA. Succinyl-CoA + 3-Oxoadipate <=> Succinate + 3-Oxoadipyl-CoA (R02990, EC 2.8.3.6). Catalysed by 3-oxoadipate CoA-transferase, alpha subunit: pcaI (I35_4058); 3-oxoadipate CoA-transferase, beta subunit: pcaJ (I35_4059).
- Methanethiol <=> Hydrogen sulfide. Methanethiol + Oxygen + H2O <=> Hydrogen sulfide + Formaldehyde + Hydrogen peroxide (R01851, EC 1.8.3.4). Catalysed by methanethiol oxidase: I35_2643.
- Thiosulfate <=> Sulfite. Thiosulfate + Cyanide ion <=> Sulfite + Thiocyanate (R01931, EC 2.8.1.1). Catalysed by thiosulfate/3-mercaptopyruvate sulfurtransferase: I35_4825.
- Parapyruvate <=> Pyruvate. Parapyruvate <=> 2 Pyruvate (R00008, EC 4.1.3.17). Catalysed by 4-hydroxy-4-methyl-2-oxoglutarate aldolase: I35_7832.
- D-Glucose 1-phosphate <=> UDP-glucose. UTP + D-Glucose 1-phosphate <=> Diphosphate + UDP-glucose (R00289, EC 2.7.7.9). Catalysed by UTP--glucose-1-phosphate uridylyltransferase: galU (I35_1345), gtaB (I35_4929).
- UDP-glucose <=> UDP-glucuronate. UDP-glucose + H2O + 2 NAD+ <=> UDP-glucuronate + 2 NADH + 2 H+ (R00286, EC 1.1.1.22). Catalysed by UDPglucose 6-dehydrogenase: udg (I35_0917), bceC (I35_4769), I35_5869.
- 4-Carboxy-4-hydroxy-2-oxoadipate <=> Pyruvate + Oxaloacetate. 4-Carboxy-4-hydroxy-2-oxoadipate <=> Oxaloacetate + Pyruvate (R00350, EC 4.1.3.17). Catalysed by 4-hydroxy-4-methyl-2-oxoglutarate aldolase: I35_7832.
- O-Phospho-L-serine <=> L-Serine. O-Phospho-L-serine + H2O <=> L-Serine + Orthophosphate (R00582, EC 3.1.3.3). Catalysed by phosphoserine phosphatase: I35_1769.
- (R)-Lactate <=> Pyruvate. (R)-Lactate + NAD+ <=> Pyruvate + NADH + H+ (R00704, EC 1.1.1.28). Catalysed by D-lactate dehydrogenase: ldhA (I35_0678).
- Ethanol <=> Acetaldehyde. Ethanol + NADP+ <=> Acetaldehyde + NADPH + H+ (R00746, EC 1.1.1.2). Catalysed by alcohol dehydrogenase (NADP+): I35_3177.
- Ethanol <=> Acetaldehyde. Ethanol + NAD+ <=> Acetaldehyde + NADH + H+ (R00754, EC 1.1.1.1). Catalysed by S-(hydroxymethyl)glutathione dehydrogenase / alcohol dehydrogenase: I35_2674; alcohol dehydrogenase, propanol-preferring: adhA (I35_5426), I35_7072.
- D-Fructose 1-phosphate <=> Glycerone phosphate. D-Fructose 1-phosphate <=> Glycerone phosphate + D-Glyceraldehyde (R02568, EC 4.1.2.13). Catalysed by fructose-bisphosphate aldolase, class II: cbbA.
- alpha-D-Glucose <=> beta-D-Glucose (R01602, EC 5.1.3.3). Catalysed by aldose 1-epimerase: I35_0474, I35_4664, I35_7372, I35_7698.
- D-Glucono-1,5-lactone <=> D-Gluconic acid. D-Glucono-1,5-lactone + H2O <=> D-Gluconic acid (R01519, EC 3.1.1.17). Catalysed by gluconolactonase: I35_6484.
- beta-D-Glucose <=> beta-D-Glucose 6-phosphate. ATP + beta-D-Glucose <=> ADP + beta-D-Glucose 6-phosphate (R01600, EC 2.7.1.2). Catalysed by glucokinase: glk (I35_0824).
- alpha-D-Glucose <=> alpha-D-Glucose 6-phosphate. ATP + alpha-D-Glucose <=> ADP + alpha-D-Glucose 6-phosphate (R01786, EC 2.7.1.2). Catalysed by glucokinase: glk.
- D-Glucose 1-phosphate <=> alpha-D-Glucose 6-phosphate (R00959, EC 5.4.2.2). Catalysed by phosphomannomutase / phosphoglucomutase: manB (I35_0760).
- Butanal <=> Butanoyl-CoA. Butanal + CoA + NAD+ <=> Butanoyl-CoA + NADH + H+ (R01172, EC 1.2.1.10, 1.2.1.87). Catalysed by acetaldehyde dehydrogenase: I35_6004; acetaldehyde/propanal dehydrogenase: mhpF.
- Butanoyl-CoA <=> Crotonoyl-CoA. Butanoyl-CoA + NAD+ <=> Crotonoyl-CoA + NADH + H+ (R01171, EC 1.3.1.44). Catalysed by enoyl-[acyl-carrier protein] reductase / trans-2-enoyl-CoA reductase (NAD+): I35_6544.
- myo-Inositol <=> 2,4,6/3,5-Pentahydroxycyclohexanone. myo-Inositol + NAD+ <=> 2,4,6/3,5-Pentahydroxycyclohexanone + NADH + H+ (R01183, EC 1.1.1.18). Catalysed by myo-inositol 2-dehydrogenase / D-chiro-inositol 1-dehydrogenase: idh (I35_1333), I35_2751.
- 2,4,6/3,5-Pentahydroxycyclohexanone <=> 3D-3,5/4-Trihydroxycyclohexane-1,2-dione. 2,4,6/3,5-Pentahydroxycyclohexanone <=> 3D-3,5/4-Trihydroxycyclohexane-1,2-dione + H2O (R02782, EC 4.2.1.44). Catalysed by inosose dehydratase: I35_1326, I35_1334.
- 3D-3,5/4-Trihydroxycyclohexane-1,2-dione <=> 5-Deoxy-D-glucuronate. 3D-3,5/4-Trihydroxycyclohexane-1,2-dione + H2O <=> 5-Deoxy-D-glucuronate (R08603, EC 3.7.1.22). Catalysed by 3D-(3,5/4)-trihydroxycyclohexane-1,2-dione acylhydrolase (decyclizing): I35_1327.
- 5-Deoxy-D-glucuronate <=> 2-Deoxy-5-keto-D-gluconic acid (R08503, EC 5.3.1.30). Catalysed by 5-deoxy-glucuronate isomerase: I35_1325.
- 2-Deoxy-5-keto-D-gluconic acid <=> 2-Deoxy-5-keto-D-gluconic acid 6-phosphate. 2-Deoxy-5-keto-D-gluconic acid + ATP <=> 2-Deoxy-5-keto-D-gluconic acid 6-phosphate + ADP (R05661, EC 2.7.1.92). Catalysed by 5-dehydro-2-deoxygluconokinase: I35_1328.
- Benzoyl phosphate <=> Benzoate. Benzoyl phosphate + H2O <=> Benzoate + Orthophosphate (R01421, EC 3.6.1.7). Catalysed by acylphosphatase: I35_6619.
- Pyridoxine <=> Pyridoxal. Pyridoxine + NADP+ <=> Pyridoxal + NADPH + H+ (R01708, EC 1.1.1.65). Catalysed by pyridoxine 4-dehydrogenase: I35_4481.
- Pyridoxamine <=> Pyridoxal. Pyridoxamine + H2O + Oxygen <=> Pyridoxal + Ammonia + Hydrogen peroxide (R01710, EC 1.4.3.5). Catalysed by pyridoxamine 5'-phosphate oxidase: I35_2639, I35_4416.
- Pyridoxine <=> Pyridoxal. Pyridoxine + Oxygen <=> Pyridoxal + Hydrogen peroxide (R01711, EC 1.4.3.5). Catalysed by pyridoxamine 5'-phosphate oxidase: I35_2639, I35_4416.
- L-Homoserine <=> O-Phospho-L-homoserine. ATP + L-Homoserine <=> ADP + O-Phospho-L-homoserine (R01771, EC 2.7.1.39). Catalysed by homoserine kinase type II: I35_4812.
- O-Phospho-L-homoserine <=> L-Threonine. O-Phospho-L-homoserine + H2O <=> L-Threonine + Orthophosphate (R01466, EC 4.2.3.1). Catalysed by threonine synthase: thrC (I35_1845).
- L-Threonine <=> Glycine. L-Threonine <=> Glycine + Acetaldehyde (R00751, EC 4.1.2.48). Catalysed by threonine aldolase: ltaE (I35_6565).
